# Secondary bile acid biosynthesis - Helicobacter pylori oki154
KEGG pathway hpye00121
Organism: Helicobacter pylori oki154 (Prokaryotes > Bacteria > Campylobacterota > Helicobacter)
Projected from a reference pathway through KEGG orthologs, so not all of it need apply to this organism.
Class: Metabolism > Lipid metabolism

[Genes]
  HPOKI154_02275: 7-alpha-hydroxysteroid dehydrogenase [K00076; EC 1.1.1.159]
